One subsystem of The Consensus Genome-Scale Metabolic Model of Yeast (hongzhonglu/digital_cell_course), a genome-scale metabolic model of Saccharomyces cerevisiae S288C: 16 reactions and 22 genes.

1. citrate to cis-aconitate(3-), cytoplasmic, EC 4.2.1.3
   citrate <=> cis-aconitate + H2O  (cytoplasm)
   Genes: ACO1 [YLR304C]
   Evidence: PMID 15975908
   KEGG R01325; MetaNetX MNXR95386

2. cis-aconitate(3-) to isocitrate, EC 4.2.1.3
   cis-aconitate + H2O <=> isocitrate  (cytoplasm)
   Genes: ACO1 [YLR304C]
   Evidence: PMID 15975908
   KEGG R01900; MetaNetX MNXR95387

3. fumarase, cytoplasmic, EC 4.2.1.2
   fumarate + H2O <=> (S)-malate  (cytoplasm)
   Genes: FUM1 [YPL262W]
   Evidence: PMID 11585823, 20231875
   KEGG R01082; MetaNetX MNXR99705

4. malate dehydrogenase, cytoplasmic, EC 1.1.1.37
   (S)-malate + NAD <=> H+ + NADH + oxaloacetate  (cytoplasm)
   Genes: MDH2 [YOL126C]
   Evidence: PMID 11914276
   KEGG R00342; MetaNetX MNXR101439

5. malate dehydrogenase, EC 1.1.1.37
   (S)-malate + NAD <=> H+ + NADH + oxaloacetate  (mitochondrion)
   Genes: MDH1 [YKL085W]
   Evidence: PMID 9175438
   KEGG R00342; MetaNetX MNXR101439

6. citrate synthase, EC 2.3.3.1
   acetyl-CoA + H2O + oxaloacetate => citrate + CoA + H+  (mitochondrion)
   Genes: CIT1 [YNR001C] or CIT3 [YPR001W]
   Evidence: PMID 9140965
   KEGG R00351; MetaNetX MNXR96920

7. citrate to cis-aconitate(3-), EC 4.2.1.3
   citrate <=> cis-aconitate + H2O  (mitochondrion)
   Genes: ACO1 [YLR304C]
   Evidence: PMID 21623372
   KEGG R01325; MetaNetX MNXR95386

8. cis-aconitate(3-) to isocitrate, EC 4.2.1.3
   cis-aconitate + H2O <=> isocitrate  (mitochondrion)
   Genes: ACO1 [YLR304C]
   Evidence: PMID 21623372
   KEGG R01900; MetaNetX MNXR95387

9. isocitrate dehydrogenase (NAD+), EC 1.1.1.41
   isocitrate + NAD => 2-oxoglutarate + CO2 + NADH  (mitochondrion)
   Genes: IDH1 [YNL037C] and IDH2 [YOR136W]
   Evidence: PMID 1644826
   KEGG R00709; MetaNetX MNXR100782

10. oxoglutarate dehydrogenase (lipoamide), EC 1.2.4.2, 1.8.1.4, 2.3.1.61
   2-oxoglutarate + H+ + lipoamide => CO2 + S(8)-succinyldihydrolipoamide  (mitochondrion)
   Genes: (KGD2 [YDR148C] and LPD1 [YFL018C] and KGD1 [YIL125W] and KGD4 [YFR049W]) or (KGD2 [YDR148C] and LPD1 [YFL018C] and KGD1 [YIL125W])
   Evidence: PMID 10224250
   KEGG R01700; MetaNetX MNXR95657

11. oxoglutarate dehydrogenase (dihydrolipoamide S-succinyltransferase), EC 1.2.4.2, 1.8.1.4, 2.3.1.61
   CoA + S(8)-succinyldihydrolipoamide => dihydrolipoamide + succinyl-CoA  (mitochondrion)
   Genes: (KGD2 [YDR148C] and LPD1 [YFL018C] and KGD1 [YIL125W] and KGD4 [YFR049W]) or (KGD2 [YDR148C] and LPD1 [YFL018C] and KGD1 [YIL125W])
   Evidence: PMID 2178788
   KEGG R02570; MetaNetX MNXR95656

12. isocitrate dehydrogenase, EC 1.1.1.42
   isocitrate + NADP(+) => 2-oxoglutarate + CO2 + NADPH  (mitochondrion)
   Genes: IDP1 [YDL066W]
   Evidence: PMID 1989987, 8099357
   KEGG R00267; MetaNetX MNXR100781

13. malate dehydrogenase, peroxisomal, EC 1.1.1.37
   (S)-malate + NAD <=> H+ + NADH + oxaloacetate  (peroxisome)
   Genes: MDH3 [YDL078C]
   Evidence: PMID 9175438
   KEGG R00342; MetaNetX MNXR101439

14. citrate synthase, peroxisomal, EC 2.3.3.16
   acetyl-CoA + H2O + oxaloacetate => citrate + CoA + H+  (peroxisome)
   Genes: CIT2 [YCR005C]
   Evidence: PMID 10587442
   KEGG R00351; MetaNetX MNXR96920

15. fumarate reductase, EC 1.3.1.6
   FADH2 + fumarate <=> FAD + H+ + succinate  (mitochondrion)
   Genes: FRD1 [YEL047C]
   Evidence: PMID 22672422, 8946166, 9587404
   KEGG R00408; MetaNetX MNXR99636
   Note: model.S(606,350) curated (PR #222)

16. succinate dehydrogenase (ubiquinone-6), EC 1.3.5.1
   succinate + ubiquinone-6 <=> fumarate + ubiquinol-6  (mitochondrion)
   Genes: (SDH4 [YDR178W] and SDH9 [YJL045W] and SDH3 [YKL141W] and SDH2 [YLL041C]) or (SDH4 [YDR178W] and SDH3 [YKL141W] and SDH1 [YKL148C] and SDH2 [YLL041C]) or (SHH4 [YLR164W] and SDH9 [YJL045W] and SDH3 [YKL141W] and SDH2 [YLL041C])
   Evidence: PMID 9929002
   MetaNetX MNXR104627

Genes: ACO1, CIT1, CIT3, CIT2, FUM1, FRD1, IDH1, IDH2, MDH1, MDH2, MDH3, KGD2, LPD1, KGD1, KGD4, SDH4, SDH9, SDH3, SDH2, SDH1, SHH4, IDP1

Subsystem: Citrate cycle (TCA cycle)